Lipid & Cell Wall Metabolism in Methanosarcina acetivorans C2A
Subsystem of Result_M_acetivorans_iMB745 (ankueken/SCC), a genome-scale metabolic model of Methanosarcina acetivorans C2A. It holds 27 reactions and 19 genes.
The model file names no subsystems; reactions are grouped by the subsystem or pathway that their identifiers have in BiGG, VMH, KEGG or MetaCyc, so a group may be only a fragment of its pathway.

reaction | equation | compartment | EC | gene rule | PMID
DMATT2 | Isopentenyl diphosphate + Methyl-3-hydroxyl diphosphate → 3-hydroxy-geranyl diphsophate + Diphosphate | cytosol | - | MA_RS03185 | -
GRTT2 | 3-hydroxy-geranyl diphsophate + Isopentenyl diphosphate → 3-hydroxy-farnesyl diphosphate + Diphosphate | cytosol | - | MA_RS03185 or MA_RS09525 or uppS or MA_RS21655 or MA_RS23015 | -
FRTT2 | 3-hydroxy-farnesyl diphosphate + Isopentenyl diphosphate → 3-hydroxy-geranylgeranyl diphosphate + Diphosphate | cytosol | - | MA_RS09525 or uppS or MA_RS21655 or MA_RS23015 | -
DGGGPS2 | 3-hydroxy-geranylgeranyl diphosphate + (S)-3-O-geranylgeranylglyceryl phosphate → 2-O-(3'-hydroxy)geranyl-3-O-geranyl-sn-glycerol + Diphosphate | cytosol | - | MA_RS04995 | -
CDGGGS2 | 2-O-(3'-hydroxy)geranyl-3-O-geranyl-sn-glycerol + CTP + H+ → CDP-2-O-(3'-hydroxy)geranyl-3-O-geranyl-sn-glycerol + Diphosphate | cytosol | - | MA_RS10465 | -
CDGGGPP4 | CDP-2-O-(3'-hydroxy)geranyl-3-O-geranyl-sn-glycerol + Glycerol 1-phosphate → 2-O-(3'-hydroxy)geranyl-3-O-geranyl-sn-glycerol-1-phospho-3'-sn-glycerol phosphate + CMP + H+ | cytosol | - | MA_RS01410 or MA_RS02745 | -
DGGPGP2 | 2-O-(3'-hydroxy)geranyl-3-O-geranyl-sn-glycerol-1-phospho-3'-sn-glycerol phosphate + H2O → 2-O-(3'-hydroxy)geranyl-3-O-geranyl-sn-glycerol-1-phospho-3'-sn-glycerol + Phosphate | cytosol | - | MA_RS08155 | -
HATGH | 2-O-(3'-hydroxy)geranyl-3-O-geranyl-sn-glycerol-1-phospho-3'-sn-glycerol + 7 H+ + 7 NADPH → 2-O-(3'-hydroxy)phytanyl-3-O-phytanyl-sn-glycerol-1-phospho-3'-sn-glycerol + 7 NADP+ | cytosol | - | MA_RS03620 or MA_RS03625 or MA_RS07705 | -
CDGGGSAT2 | CDP-2-O-(3'-hydroxy)geranyl-3-O-geranyl-sn-glycerol + ser-L → 2-O-(3'-hydroxy)geranyl-3-O-geranyl-sn-glyceroserine + CMP + H+ | cytosol | - | MA_RS00605 | -
HATSH | 2-O-(3'-hydroxy)geranyl-3-O-geranyl-sn-glyceroserine + 7 H+ + 7 NADPH → 2-O-(3'-hydroxy)phytanyl-3-O-phytanyl-sn-glycero-l-phosphoserine + 7 NADP+ | cytosol | - | MA_RS03620 or MA_RS03625 or MA_RS07705 | -
HASD | 2-O-(3'-hydroxy)phytanyl-3-O-phytanyl-sn-glycero-l-phosphoserine + H+ → 2-O-(3'-hydroxy)phytanyl-3-O-phytanyl-sn-glycero-l-phosphoethanolamine + CO2 | cytosol | - | MA_RS00600 | -
CDGGIPT2 | CDP-2-O-(3'-hydroxy)geranyl-3-O-geranyl-sn-glycerol + Myo-Inositol → 2-O-(3'hydroxy)geranyl-3-O-geranyl-sn-glycero-1-phospho-myo-inositol + CMP + H+ | cytosol | - | MA_RS02745 | -
HATIH | 2-O-(3'hydroxy)geranyl-3-O-geranyl-sn-glycero-1-phospho-myo-inositol + 7 H+ + 7 NADPH → 2-O-(3'-hydroxyl)phytanyl-3-O-phytanyl-sn-glycero-1-phospho-myo-inositol + 7 NADP+ | cytosol | - | MA_RS03620 or MA_RS03625 or MA_RS07705 | -
G1PDH | Glycerol 1-phosphate + NAD+ ⇌ Dihydroxyacetone phosphate + H+ + NADH | cytosol | - | MA_RS19205 | -
GGGPS | Geranylgeranyl diphosphate + Glycerol 1-phosphate → (S)-3-O-geranylgeranylglyceryl phosphate + Diphosphate | cytosol | - | MA_RS20705 | -
DGGGPS | Geranylgeranyl diphosphate + (S)-3-O-geranylgeranylglyceryl phosphate → Digeranylgeranylglyceryl phosphate + Diphosphate | cytosol | - | MA_RS04995 | -
CDGGGS | CTP + Digeranylgeranylglyceryl phosphate + H+ → CDP-2,3-digeranylgeranyl-sn-glycerol + Diphosphate | cytosol | - | MA_RS10465 | -
CDGGGPP3 | CDP-2,3-digeranylgeranyl-sn-glycerol + Glycerol 1-phosphate → CMP + 2,3-di-O-geranyl-sn-glycerol-1-phospho-3'-sn-glycerol phosphate + H+ | cytosol | - | MA_RS01410 or MA_RS02745 | -
DGGPGP | 2,3-di-O-geranyl-sn-glycerol-1-phospho-3'-sn-glycerol phosphate + H2O → 2,3-di-O-geranyl-sn-glycerol-1-phospho-3'-sn-glycerol + Phosphate | cytosol | - | MA_RS08155 | -
ATGH | 2,3-di-O-geranyl-sn-glycerol-1-phospho-3'-sn-glycerol + 8 H+ + 8 NADPH → 2,3-di-O-phytanyl-sn-glycerol-1-phospho-3'-sn-glycerol + 8 NADP+ | cytosol | - | MA_RS03620 or MA_RS03625 or MA_RS07705 | -
CDGGGSAT | CDP-2,3-digeranylgeranyl-sn-glycerol + ser-L → CMP + 2,3-di-O-geranylgeranyl-sn-glyceroserine + H+ | cytosol | - | MA_RS00605 | -
ATSH | 2,3-di-O-geranylgeranyl-sn-glyceroserine + 8 H+ + 8 NADPH → 2,3-O-phytanyl-sn-glycero-1-phosphoserine + 8 NADP+ | cytosol | - | MA_RS03620 or MA_RS03625 or MA_RS07705 | -
ASD | 2,3-O-phytanyl-sn-glycero-1-phosphoserine + H+ → CO2 + 2,3-O-phytanyl-sn-glycero-1-phosphoethanolamine | cytosol | - | MA_RS00600 | -
CDGGIPT | CDP-2,3-digeranylgeranyl-sn-glycerol + Myo-Inositol → CMP + 2,3-di-O-geranyl-sn-glycero-1-phospho-myo-inositol + H+ | cytosol | - | MA_RS02745 | -
ATIH | 2,3-di-O-geranyl-sn-glycero-1-phospho-myo-inositol + 8 H+ + 8 NADPH → 2,3-O-phytanyl-sn-glycero-1-phospho-myo-inositol + 8 NADP+ | cytosol | - | MA_RS03620 or MA_RS03625 or MA_RS07705 | -
AGAIAGT | 2,3-O-phytanyl-sn-glycero-1-phospho-myo-inositol + UDP-N-acetyl-D-glucosamine → N-Acetyl-D-glucosaminyl archaetidylinositol + H+ + UDP | cytosol | - | MA_RS04165 | -
AGAID | N-Acetyl-D-glucosaminyl archaetidylinositol + H2O → Acetate + Glucosaminyl archaetidyl-myo-inositol | cytosol | - | MA_RS05170 | -

Genes: MA_RS04165, MA_RS05170, MA_RS00600, MA_RS03620, MA_RS03625, MA_RS07705, MA_RS01410, MA_RS02745, MA_RS10465, MA_RS00605, MA_RS04995, MA_RS08155, MA_RS03185, MA_RS09525, uppS, MA_RS21655, MA_RS23015, MA_RS19205, MA_RS20705